Xenobiotics metabolism in Enterococcus faecium 504
Subsystem of Enterococcus faecium 504 (maitevs/proyecto_redes), a genome-scale metabolic model of Enterococcus faecium 504. It holds 36 reactions and 35 genes.
The model file names no subsystems; reactions are grouped by the subsystem or pathway that their identifiers have in BiGG, VMH, KEGG or MetaCyc, so a group may be only a fragment of its pathway.

1. Trichloroethanol:NAD+ Oxidoreductase (HMR_7038)
   H+ + Chloral Hydrate + NADH => H2O + Trichloroethanol + NAD+  (cytosol)
   Genes: WP_002317076.1 or WP_002299903.1 or E6A31_RS02965 [WP_002287048.1] or HMPREF1347_RS12175

2. 2-carboxybenzaldehyde dehydrogenase (CBZALDDH)
   H2O + NAD+ + O-Formylbenzoic acid <=> 2 H+ + NADH + Phthalate  (cytosol)
   Genes: HMPREF1347_RS15485 or E6A31_RS02070 [WP_002286873.1]

3. Cis-3-Chloro-2-propene-1-ol:NAD+ oxidoreductase (CLPOR)
   Cis-3-chloro-2-propene-1-ol + NAD+ <=> Cis-3-chloroallyl aldehyde + H+ + NADH  (cytosol)
   Genes: WP_002317076.1 or WP_002299903.1 or E6A31_RS02965 [WP_002287048.1] or HMPREF1347_RS12175

4. Dichloromethane chloride-lyase (chloride-hydrolysing) (DCMTHCL)
   H2O + Dichloromethane <=> Formaldehyde + 2 Chloride + 2 H+  (cytosol)
   Genes: E6A31_RS11670 [WP_002289849.1] or HMPREF1347_RS06075

5. 2-chloro-2,5-dihydro-5-oxofuran-2-acetate lyase (CDHOFAL)
   2,3,5-Trichloro-cis,cis-muconate <=> Chloride + 2,5-Dichloro-carboxymethylenebut-2-en-4-olide  (cytosol)
   Genes: WP_002376837.1 or WP_002375953.1 or WP_002376294.1

6. 3-Chloro-cis,cis-muconate cycloisomerisation (CLMCI)
   3-Chloro-cis,cis-muconate <=> Chloride + 4-Carboxymethylenebut-2-en-4-olide  (cytosol)
   Genes: WP_002376294.1 or WP_002375953.1 or WP_002376837.1

7. 2,5-Dichloro-cis,cis-muconate synthase (DCMS)
   Chloride + Trans-2-chlorodienelactone <=> 2,5-Dichloro-cis,cis-muconate  (cytosol)
   Genes: WP_002375953.1 or WP_002376837.1 or WP_002376294.1

8. Formaldehyde:NAD+ oxidoreductase (mycothiol-formylating) (FALDOR)
   Formaldehyde + Mycothiol + NAD+ <=> H+ + NADH + S-Formylmycothiol  (cytosol)
   Genes: HMPREF1347_RS15485 or E6A31_RS02070 [WP_002286873.1]

9. 5,6-dihydro-5-fluorouracil amidohydrolase (DHFUAH)
   5,6-Dihydro-5-fluorouracil + H2O <=> Alpha-Fluoro-beta-ureidopropionic acid + H+  (cytosol)
   Genes: HMPREF1347_RS12885

10. 5-deoxy-5-fluorocytidine aminohydrolase (DOFCAH)
   5-Deoxy-5-fluorocytidine + H2O + H+ <=> 5-Deoxy-5-fluorouridine + Ammonium  (cytosol)
   Genes: HMPREF1347_RS12525

11. 5-fluorouridine monophosphate:diphosphate phospho-alpha-D-ribosyl-transferase (FUMNPRT)
   5-Fluorouracil + 5-Phospho-alpha-D-ribose 1-diphosphate <=> 5-Fluorouridine monophosphate + Diphosphate  (cytosol)
   Genes: purF [WP_002299010.1] or HMPREF1347_RS03870

12. 4-Hydroxymethylsalicylaldehyde: NAD+ Oxidoreductase (HMSALDOR)
   2-Hydroxy-4-hydroxymethyl-benzaldehyde + H2O + NAD+ <=> 4-Hydroxymethylsalicylate + 2 H+ + NADH  (cytosol)
   Genes: HMPREF1347_RS15485 or E6A31_RS02070 [WP_002286873.1]

13. 1-Hydroxy-2-naphthaldehyde: NAD+ Oxidoreductase (HNALDOR)
   1-Hydroxy-2-naphthaldehyde + H2O + NAD+ <=> 1-Hydroxy-2-naphthoate + 2 H+ + NADH  (cytosol)
   Genes: E6A31_RS02070 [WP_002286873.1] or HMPREF1347_RS15485

14. 4-hydroxy-5-phenyltetrahydro-1,3-oxazin-2-one:NAD+ oxidoreductase (HPTHOOR)
   4-Hydroxy-5-phenyltetrahydro-1,3-oxazin-2-one + NAD+ <=> 5-Phenyl-1,3-oxazinane-2,4-dione + H+ + NADH  (cytosol)
   Genes: HMPREF1347_RS12175 or WP_002299903.1 or E6A31_RS02965 [WP_002287048.1] or WP_002317076.1

15. ATP:5-methyldeoxycytidine-5-phosphate phosphotransferase (MDOCPPT)
   ATP-energy + Deoxy-5-methylcytidylate + H+ <=> ADP + 5-Methyldeoxycytidine diphosphate  (cytosol)
   Genes: pyrH [WP_002293877.1]

16. 3-Methylsalicylaldehyde: NAD+ Oxidoreductase (MSALDOR)
   H2O + 2-Hydroxy-3-methylbenzaldehyde + NAD+ <=> 3-Methylsalicylate + 2 H+ + NADH  (cytosol)
   Genes: E6A31_RS02070 [WP_002286873.1] or HMPREF1347_RS15485

17. 1-Naphthaldehyde: NAD+ Oxidoreductase (NPTHALDOR)
   1-Naphthaldehyde + H2O + NAD+ <=> Alpha-Naphthoic acid + 2 H+ + NADH  (cytosol)
   Genes: HMPREF1347_RS15485 or E6A31_RS02070 [WP_002286873.1]

18. 2-Naphthaldehyde: NAD+ Oxidoreductase (NPTHLTOR)
   2-Naphthaldehyde + H2O + NAD+ <=> Beta-Naphthoic acid + 2 H+ + NADH  (cytosol)
   Genes: HMPREF1347_RS15485 or E6A31_RS02070 [WP_002286873.1]

19. Penicillin hydrolase (PCNH)
   H2O + Penicillin <=> H+ + Penicilloic acid  (cytosol)
   Genes: HMPREF1347_RS12885

20. Penicillin G Hydrolase (PNCLNH)
   H2O + Penicillin G => Benzylpenicilloic acid + H+  (cytosol)
   Genes: HMPREF1347_RS12885

21. 2-phenyl-1,3-propanediol monocarbamate:NAD+ oxidoreductase (PPDMCOR)
   2-Phenyl-1,3-propanediol monocarbamate + NAD+ <=> 3-Carbamoyl-2-phenylpropionaldehyde + H+ + NADH  (cytosol)
   Genes: WP_002317076.1 or HMPREF1347_RS12175 or E6A31_RS02965 [WP_002287048.1] or WP_002299903.1

22. Trans-3-Chloro-2-propene-1-ol:NAD+ oxidoreductase (TCLPOR)
   NAD+ + Trans-3-chloro-2-propene-1-ol <=> H+ + NADH + Trans-3-chloroallyl aldehyde  (cytosol)
   Genes: WP_002317076.1 or E6A31_RS02965 [WP_002287048.1] or WP_002299903.1 or HMPREF1347_RS12175

23. 6-thioinosine 5-monophosphate:NAD+ oxidoreductase (TIMNPOR)
   6-Thioinosine 5-monophosphate + H2O + NAD+ <=> 6-Thioxanthine 5-monophosphate + H+ + NADH  (cytosol)
   Genes: guaB [WP_002295264.1]

24. ATP:viomycin O-phosphotransferase (VMCNPT)
   ATP-energy + Viomycin <=> ADP + H+ + O-Phosphoviomycin  (cytosol)
   Genes: WP_002376439.1 or WP_002318552.1 or WP_002377305.1 or WP_002376233.1 or E6A31_RS04595 [WP_002295336.1] or HMPREF1347_RS13835

25. Cyromazine hydrolase (CMZNH)
   Cyclopropylmelamine + H2O + H+ <=> N-Cyclopropylammeline + Ammonium  (cytosol)
   Genes: HMPREF1347_RS03700

26. N-Cyclopropylammeline Hydrolase (CPAMLNH)
   N-Cyclopropylammeline + H2O + H+ <=> N-Cyclopropylammelide + Ammonium  (cytosol)
   Genes: HMPREF1347_RS03700

27. N-Cyclopropylammelide Hydrolase (CPALDH)
   N-Cyclopropylammelide + H2O + H+ <=> Cyanuric acid + Cyclopropylamine  (cytosol)
   Genes: HMPREF1347_RS03700

28. Cephalosporin-C acetylhdrolase (CSPRNAH)
   Cephalosporin C + H2O <=> Acetate + Deacetylcephalosporin C + H+  (cytosol)
   Genes: WP_002377652.1

29. Paraoxon Hydrolase (POXNH)
   H2O + Paraoxon <=> 2 H+ + 4-nitrophenolate + Diethylphosphoric acid  (cytosol)
   Genes: HMPREF1347_RS16035 or WP_002377794.1

30. Parathion Hydrolase (PTHNH)
   H2O + Parathion <=> 4-nitrophenolate + Diethylthiophosphoric acid + 2 H+  (cytosol)
   Genes: WP_002377794.1 or HMPREF1347_RS16035

31. 2-hydroxybiphenyl-2-sulfinate sulfohydrolase (HBPSSH)
   H2O + 2-(2-Hydroxyphenyl)benzenesulfinate <=> 2-Hydroxybiphenyl + H+ + Sulfite  (cytosol)
   Genes: WP_002302020.1

32. N-Formimino-L-aspartate hydroxylase (FASPH)
   N-Formimino-L-aspartate <=> H2O + Imidazolone acetate  (cytosol)
   Genes: HMPREF1347_RS10030

33. 2-Hydroxy-cyclohexan-1-one amidohydrolase (HCHAH)
   Epsilon-Caprolactam + H2O <=> 6-Aminohexanoate  (cytosol)
   Genes: HMPREF1347_RS10030

34. ATP:streptomycin 6-phosphotransferase (SMCNPT)
   ATP-energy + Streptomycin <=> ADP + Streptomycin 6-phosphate + H+  (cytosol)
   Genes: HMPREF1347_RS12205 or HMPREF1347_RS07775 or WP_002376162.1 or WP_002317095.1 or HMPREF1347_RS07445

35. 5-fluoromuconolactone lyase (decyclizing) (FMLL)
   2-Fluoro-cis,cis-muconate + H+ <=> 5-Fluoromuconolactone  (cytosol)
   Genes: WP_002376837.1 or WP_002375953.1 or WP_002376294.1

36. 2,3-Dihydroxybenzoate carboxy-lyase (DHBCL)
   2,3-Dihydroxybenzoate <=> Pyrocatechol + CO2  (cytosol)
   Genes: budA [WP_002289619.1]

Genes: WP_002317076.1, WP_002299903.1, E6A31_RS02965, HMPREF1347_RS12175, HMPREF1347_RS15485, E6A31_RS02070, E6A31_RS11670, HMPREF1347_RS06075, HMPREF1347_RS12885, HMPREF1347_RS12525, purF, HMPREF1347_RS03870, pyrH, guaB, WP_002376439.1, WP_002318552.1, WP_002377305.1, WP_002376233.1, E6A31_RS04595, HMPREF1347_RS13835, HMPREF1347_RS03700, WP_002377652.1, HMPREF1347_RS16035, WP_002377794.1, WP_002302020.1, HMPREF1347_RS10030, HMPREF1347_RS12205, HMPREF1347_RS07775, WP_002376162.1, WP_002317095.1, HMPREF1347_RS07445, WP_002376837.1, WP_002375953.1, WP_002376294.1, budA